# Metabolic pathways - Leptotrichia rugosa (part 3 of 3)
KEGG pathway lrug01100
Organism: Leptotrichia rugosa (Prokaryotes > Bacteria > Fusobacteriota > Leptotrichia)
Genes are placed on KEGG's reference pathway by orthology. The organism may not use every step.
Only part of this genome's gene assignments is listed here.

Further reactions:
(2R,3S)-3-Isopropylmalate <=> 2-Isopropylmaleate + H2O (R04001, EC 4.2.1.33). Catalysed by 3-isopropylmalate/(R)-2-methylmalate dehydratase small subunit: leuD.
(2R,3S)-3-Isopropylmalate <=> (2S)-2-Isopropyl-3-oxosuccinate. (2R,3S)-3-Isopropylmalate + NAD+ <=> (2S)-2-Isopropyl-3-oxosuccinate + NADH + H+ (R04426, EC 1.1.1.85). Catalysed by 3-isopropylmalate dehydrogenase: leuB.
Starch <=> D-Glucose 1-phosphate. Starch + Orthophosphate <=> Amylose + D-Glucose 1-phosphate (R02111, EC 2.4.1.1). Catalysed by glycogen phosphorylase: AB8B22_08945; 4-alpha-glucanotransferase: malQ (AB8B22_04590).
D-Ribose 5-phosphate + D-Glyceraldehyde 3-phosphate + L-Glutamine <=> Pyridoxal phosphate. D-Ribose 5-phosphate + D-Glyceraldehyde 3-phosphate + L-Glutamine <=> Pyridoxal phosphate + L-Glutamate + 3 H2O + Orthophosphate (R10089, EC 4.3.3.6). Catalysed by pyridoxal 5'-phosphate synthase pdxS subunit: pdxS (AB8B22_00040); pyridoxal 5'-phosphate synthase pdxT subunit: pdxT (AB8B22_00045).
Malonyl-[acyl-carrier protein] + Hexadecanoyl-[acp] <=> 3-Oxostearoyl-[acp]. Hexadecanoyl-[acp] + Malonyl-[acyl-carrier protein] <=> 3-Oxostearoyl-[acp] + Acyl-carrier protein + CO2 (R07762, EC 2.3.1.179). Catalysed by 3-oxoacyl-[acyl-carrier-protein] synthase II: fabF.
3-Oxostearoyl-[acp] <=> (3R)-3-Hydroxyoctadecanoyl-[acyl-carrier protein]. 3-Oxostearoyl-[acp] + NADPH + H+ <=> (3R)-3-Hydroxyoctadecanoyl-[acyl-carrier protein] + NADP+ (R07763, EC 1.1.1.100). Catalysed by 3-oxoacyl-[acyl-carrier protein] reductase: fabG.
(3R)-3-Hydroxyoctadecanoyl-[acyl-carrier protein] <=> (2E)-Octadecenoyl-[acp]. (3R)-3-Hydroxyoctadecanoyl-[acyl-carrier protein] <=> (2E)-Octadecenoyl-[acp] + H2O (R07764, EC 2.3.1.-, 4.2.1.-). Catalysed by 3-hydroxyacyl-[acyl-carrier-protein] dehydratase: fabZ.
CoA <=> Acyl-carrier protein. CoA + Apo-[acyl-carrier protein] <=> Adenosine 3',5'-bisphosphate + Acyl-carrier protein (R01625, EC 2.7.8.7). Catalysed by holo-[acyl-carrier protein] synthase: acpS (AB8B22_00520).
Crotonoyl-CoA <=> Butanoyl-CoA. Butanoyl-CoA + NAD+ <=> Crotonoyl-CoA + NADH + H+ (R01171, EC 1.3.1.44). Catalysed by enoyl-[acyl-carrier protein] reductase / trans-2-enoyl-CoA reductase (NAD+): fabV.
Propanoyl-CoA <=> Propanoyl phosphate. Propanoyl-CoA + Orthophosphate <=> Propanoyl phosphate + CoA (R00921, EC 2.3.1.8). Catalysed by phosphate acetyltransferase: pta.
L-Glutamate <=> L-Glutamine. L-Glutamine + H2O <=> L-Glutamate + Ammonia (R00256, EC 6.3.5.5). Catalysed by carbamoyl-phosphate synthase large subunit: carB; carbamoyl-phosphate synthase small subunit: carA.
L-Glutamate <=> D-Glutamate (R00260, EC 5.1.1.3). Catalysed by glutamate racemase: murI (AB8B22_01130).
2-Oxoglutarate <=> L-Glutamate. 2 L-Glutamate + NADP+ <=> L-Glutamine + 2-Oxoglutarate + NADPH + H+ (R00114, EC 1.4.1.13). Catalysed by glutamate synthase (NADPH) large chain: gltB.
Ammonia <=> Hydroxylamine. Ammonia + NAD+ + H2O <=> Hydroxylamine + NADH + H+ (R00143, EC 1.7.99.1). Catalysed by hydroxylamine reductase: hcp (AB8B22_07430).
Pyruvate <=> Acetyl-CoA. Acetyl-CoA + Formate <=> CoA + Pyruvate (R00212, EC 2.3.1.54). Catalysed by formate C-acetyltransferase: pflB (AB8B22_00875).
Pyruvate <=> L-Cysteine. L-Cysteine + H2O <=> Hydrogen sulfide + Pyruvate + Ammonia (R00782, EC 4.4.1.13). Catalysed by cysteine-S-conjugate beta-lyase: AB8B22_04215.
L-Cystine <=> Thiocysteine. L-Cystine + H2O <=> Pyruvate + Ammonia + Thiocysteine (R02408, EC 4.4.1.13). Catalysed by cysteine-S-conjugate beta-lyase: AB8B22_04215.
Phosphoenolpyruvate <=> Pyruvate. Nucleoside triphosphate + Pyruvate <=> NDP + Phosphoenolpyruvate (R02320, EC 2.7.1.40). Catalysed by pyruvate kinase: pykF.
(S)-Malate <=> (S)-Lactate. (S)-Malate <=> (S)-Lactate + CO2 (R11074, EC 4.1.1.101). Catalysed by malolactic enzyme: AB8B22_07705.
GDP <=> GTP. GTP + Pyruvate <=> GDP + Phosphoenolpyruvate (R00430, EC 2.7.1.40). Catalysed by pyruvate kinase: pykF.
Guanine <=> GMP. GMP + Diphosphate <=> Guanine + 5-Phospho-alpha-D-ribose 1-diphosphate (R01229, EC 2.4.2.8). Catalysed by hypoxanthine phosphoribosyltransferase: hpt (AB8B22_05620).
Xanthine <=> Xanthosine 5'-phosphate. Xanthosine 5'-phosphate + Diphosphate <=> Xanthine + 5-Phospho-alpha-D-ribose 1-diphosphate (R02142, EC 2.4.2.8). Catalysed by hypoxanthine phosphoribosyltransferase: hpt.
Xanthosine 5'-phosphate <=> Xanthosine. Xanthosine 5'-phosphate + H2O <=> Xanthosine + Orthophosphate (R02719, EC 3.1.3.5). Catalysed by 5'-nucleotidase / UDP-sugar diphosphatase: nadN.
Xanthosine <=> Xanthine. Xanthosine + Orthophosphate <=> Xanthine + alpha-D-Ribose 1-phosphate (R02297, EC 2.4.2.1). Catalysed by purine-nucleoside phosphorylase: deoD.
Deoxyguanosine <=> dGMP. dGMP + H2O <=> Deoxyguanosine + Orthophosphate (R01968, EC 3.1.3.5). Catalysed by 5'-nucleotidase / UDP-sugar diphosphatase: nadN.
Deoxyguanosine <=> Guanine. Deoxyguanosine + Orthophosphate <=> Guanine + 2-Deoxy-D-ribose 1-phosphate (R01969, EC 2.4.2.1). Catalysed by purine-nucleoside phosphorylase: deoD.
Tetrahydrofolate <=> 10-Formyltetrahydrofolate. L-Methionyl-tRNA + 10-Formyltetrahydrofolate <=> Tetrahydrofolate + N-Formylmethionyl-tRNA (R03940, EC 2.1.2.9). Catalysed by methionyl-tRNA formyltransferase: fmt (AB8B22_08840).
Tetrahydrofolate <=> 5,10-Methenyltetrahydrofolate. 5'-Phosphoribosylglycinamide + 5,10-Methenyltetrahydrofolate + H2O <=> 5'-Phosphoribosyl-N-formylglycinamide + Tetrahydrofolate (R04326, EC 2.1.2.2). Catalysed by phosphoribosylglycinamide formyltransferase 1: purN.
Adenosine <=> Adenine. Adenosine + Orthophosphate <=> Adenine + alpha-D-Ribose 1-phosphate (R01561, EC 2.4.2.1). Catalysed by purine-nucleoside phosphorylase: deoD.
dATP <=> dADP. dATP + Pyruvate <=> dADP + Phosphoenolpyruvate (R01138, EC 2.7.1.40). Catalysed by pyruvate kinase: pykF.
dADP <=> dAMP. ATP + dAMP <=> ADP + dADP (R01547, EC 2.7.4.3). Catalysed by adenylate kinase: AB8B22_00570.
dAMP <=> Deoxyadenosine. dAMP + H2O <=> Deoxyadenosine + Orthophosphate (R02088, EC 3.1.3.5). Catalysed by 5'-nucleotidase / UDP-sugar diphosphatase: nadN.
Deoxyadenosine <=> Adenine. Deoxyadenosine + Orthophosphate <=> Adenine + 2-Deoxy-D-ribose 1-phosphate (R02557, EC 2.4.2.1). Catalysed by purine-nucleoside phosphorylase: deoD.
Sulfite <=> Hydrogen sulfide. Sulfite + 3 NADH + 3 H+ <=> Hydrogen sulfide + 3 NAD+ + 3 H2O (R10146). Catalysed by anaerobic sulfite reductase subunit C: asrC; anaerobic sulfite reductase subunit A: asrA; anaerobic sulfite reductase subunit B: asrB.
Hypoxanthine <=> Deoxyinosine. Deoxyinosine + Orthophosphate <=> Hypoxanthine + 2-Deoxy-D-ribose 1-phosphate (R02748, EC 2.4.2.1). Catalysed by purine-nucleoside phosphorylase: deoD.
IMP <=> Hypoxanthine. IMP + Diphosphate <=> Hypoxanthine + 5-Phospho-alpha-D-ribose 1-diphosphate (R01132, EC 2.4.2.8). Catalysed by hypoxanthine phosphoribosyltransferase: hpt.
Dimethylallyl diphosphate <=> tRNA containing 6-isopentenyladenosine. Dimethylallyl diphosphate + tRNA adenine <=> Diphosphate + tRNA containing 6-isopentenyladenosine (R01122, EC 2.5.1.75). Catalysed by tRNA dimethylallyltransferase: miaA (AB8B22_04230).
2-Oxobutanoate <=> Propanoyl-CoA. 2-Oxobutanoate + CoA <=> Propanoyl-CoA + Formate (R06987, EC 2.3.1.54). Catalysed by formate C-acetyltransferase: pflB.
D-Fructose <=> D-Fructose 6-phosphate. ATP + D-Fructose <=> ADP + D-Fructose 6-phosphate (R00760, EC 2.7.1.4). Catalysed by fructokinase: AB8B22_02605.
D-Fructose 1-phosphate <=> D-Fructose 1,6-bisphosphate. ATP + D-Fructose 1-phosphate <=> ADP + D-Fructose 1,6-bisphosphate (R13203, EC 2.7.1.56). Catalysed by 1-phosphofructokinase: pfkB (AB8B22_07600).
D-Mannose <=> D-Mannose 6-phosphate. Protein N(pi)-phospho-L-histidine + D-Mannose <=> Protein histidine + D-Mannose 6-phosphate (R02630, EC 2.7.1.191). Catalysed by mannose PTS system EIID component: manZ (AB8B22_10715).
alpha-D-Glucose 6-phosphate <=> alpha-D-Glucose. Protein N(pi)-phospho-L-histidine + D-Glucose <=> Protein histidine + alpha-D-Glucose 6-phosphate (R02738, EC 2.7.1.199). Catalysed by sugar PTS system EIIA component: AB8B22_03930.
CMP <=> Cytidine. CMP + H2O <=> Cytidine + Orthophosphate (R00511, EC 3.1.3.5). Catalysed by 5'-nucleotidase / UDP-sugar diphosphatase: nadN.
Cytidine <=> Cytosine. Cytidine + Orthophosphate <=> Cytosine + alpha-D-Ribose 1-phosphate (R02296, EC 2.4.2.2). Catalysed by pyrimidine-nucleoside phosphorylase: AB8B22_03800.
CMP <=> Cytidine. ATP + Cytidine <=> ADP + CMP (R00513, EC 2.7.1.48). Catalysed by uridine kinase: udk (AB8B22_04585).
CMP <=> Cytidine. UTP + Cytidine <=> UDP + CMP (R00516). Catalysed by uridine kinase: udk.
CMP <=> Cytidine. GTP + Cytidine <=> GDP + CMP (R00517, EC 2.7.1.48). Catalysed by uridine kinase: udk.
CMP <=> Cytidine. dATP + Cytidine <=> dADP + CMP (R01548). Catalysed by uridine kinase: udk.
CMP <=> Cytidine. dGTP + Cytidine <=> dGDP + CMP (R02091). Catalysed by uridine kinase: udk.
CMP <=> Cytidine. dCTP + Cytidine <=> dCDP + CMP (R02371). Catalysed by uridine kinase: udk.
CMP <=> Cytidine. dUTP + Cytidine <=> dUDP + CMP (R02372). Catalysed by uridine kinase: udk.
CDP <=> CMP. ATP + CMP <=> ADP + CDP (R00512, EC 2.7.4.25). Catalysed by CMP/dCMP kinase: cmk (AB8B22_06450).
L-Serine <=> 5,10-Methylenetetrahydromethanopterin. L-Serine + 5,6,7,8-Tetrahydromethanopterin <=> 5,10-Methylenetetrahydromethanopterin + Glycine + H2O (R09099, EC 2.1.2.1). Catalysed by glycine hydroxymethyltransferase: glyA.
Hydroxyproline <=> L-1-Pyrroline-3-hydroxy-5-carboxylate. Hydroxyproline + NAD+ <=> L-1-Pyrroline-3-hydroxy-5-carboxylate + NADH + H+ (R03291, EC 1.5.1.2). Catalysed by pyrroline-5-carboxylate reductase: proC.
Hydroxyproline <=> L-1-Pyrroline-3-hydroxy-5-carboxylate. Hydroxyproline + NADP+ <=> L-1-Pyrroline-3-hydroxy-5-carboxylate + NADPH + H+ (R03293, EC 1.5.1.2). Catalysed by pyrroline-5-carboxylate reductase: proC.
UMP <=> Uridine. UMP + H2O <=> Uridine + Orthophosphate (R00963, EC 3.1.3.5). Catalysed by 5'-nucleotidase / UDP-sugar diphosphatase: nadN.
UMP <=> Uridine. UTP + Uridine <=> UDP + UMP (R00967). Catalysed by uridine kinase: udk.
UMP <=> Uridine. GTP + Uridine <=> GDP + UMP (R00968, EC 2.7.1.48). Catalysed by uridine kinase: udk.
UMP <=> Uridine. ITP + Uridine <=> IDP + UMP (R00970). Catalysed by uridine kinase: udk.
UMP <=> Uridine. dGTP + Uridine <=> dGDP + UMP (R01880). Catalysed by uridine kinase: udk.
UMP <=> Uridine. dTTP + Uridine <=> dTDP + UMP (R02097). Catalysed by uridine kinase: udk.
UMP <=> Uridine. dCTP + Uridine <=> dCDP + UMP (R02327). Catalysed by uridine kinase: udk.
UMP <=> Uridine. dUTP + Uridine <=> dUDP + UMP (R02332). Catalysed by uridine kinase: udk.
Thiamin diphosphate <=> Thiamin monophosphate. Thiamin diphosphate + H2O <=> Thiamin monophosphate + Orthophosphate (R00615, EC 3.6.1.-). Catalysed by ribosome biogenesis GTPase / thiamine phosphate phosphatase: rsgA.
Thiamin diphosphate <=> Thiamin triphosphate. Thiamin diphosphate + ADP <=> Thiamin triphosphate + AMP (R11319, EC 2.7.4.3). Catalysed by adenylate kinase: AB8B22_00570.
meso-2,6-Diaminoheptanedioate <=> UDP-N-acetylmuramoyl-L-alanyl-gamma-D-glutamyl-meso-2,6-diaminopimelate. ATP + UDP-N-acetylmuramoyl-L-alanyl-D-glutamate + meso-2,6-Diaminoheptanedioate <=> ADP + Orthophosphate + UDP-N-acetylmuramoyl-L-alanyl-gamma-D-glutamyl-meso-2,6-diaminopimelate (R02788, EC 6.3.2.13). Catalysed by UDP-N-acetylmuramoyl-L-alanyl-D-glutamate--2,6-diaminopimelate ligase: AB8B22_07425.
UDP-N-acetylmuramoyl-L-alanyl-gamma-D-glutamyl-meso-2,6-diaminopimelate <=> UDP-N-acetylmuramoyl-L-alanyl-D-glutamyl-6-carboxy-L-lysyl-D-alanyl-D-alanine. ATP + UDP-N-acetylmuramoyl-L-alanyl-gamma-D-glutamyl-meso-2,6-diaminopimelate + D-Alanyl-D-alanine <=> ADP + Orthophosphate + UDP-N-acetylmuramoyl-L-alanyl-D-glutamyl-6-carboxy-L-lysyl-D-alanyl-D-alanine (R04617, EC 6.3.2.10). Catalysed by UDP-N-acetylmuramoyl-tripeptide--D-alanyl-D-alanine ligase: murF (AB8B22_10575).
Undecaprenyl-diphospho-N-acetylmuramoyl-L-alanyl-D-glutamyl-meso-2,6-diaminopimeloyl-D-alanyl-D-alanine <=> Undecaprenyl-diphospho-N-acetylmuramoyl-(N-acetylglucosamine)-L-alanyl-D-glutamyl-meso-2,6-diaminopimeloyl-D-alanyl-D-alanine. Undecaprenyl-diphospho-N-acetylmuramoyl-L-alanyl-D-glutamyl-meso-2,6-diaminopimeloyl-D-alanyl-D-alanine + UDP-N-acetyl-alpha-D-glucosamine <=> Undecaprenyl-diphospho-N-acetylmuramoyl-(N-acetylglucosamine)-L-alanyl-D-glutamyl-meso-2,6-diaminopimeloyl-D-alanyl-D-alanine + UDP (R05032, EC 2.4.1.227). Catalysed by UDP-N-acetylglucosamine--N-acetylmuramyl-(pentapeptide) pyrophosphoryl-undecaprenol N-acetylglucosamine transferase: murG (AB8B22_10555).
Nicotinate D-ribonucleotide <=> Nicotinate. Nicotinate D-ribonucleotide + Diphosphate + ADP + Orthophosphate <=> Nicotinate + 5-Phospho-alpha-D-ribose 1-diphosphate + ATP + H2O + H+ (R01724, EC 6.3.4.21). Catalysed by nicotinate phosphoribosyltransferase: pncB (AB8B22_10160).
Nicotinate D-ribonucleotide <=> Nicotinate D-ribonucleoside. Nicotinate D-ribonucleotide + H2O <=> Nicotinate D-ribonucleoside + Orthophosphate (R03346, EC 3.1.3.5). Catalysed by 5'-nucleotidase / UDP-sugar diphosphatase: nadN.
Nicotinate D-ribonucleoside <=> Nicotinate. Nicotinate D-ribonucleoside + Orthophosphate <=> Nicotinate + alpha-D-Ribose 1-phosphate + H+ (R02295, EC 2.4.2.1). Catalysed by purine-nucleoside phosphorylase: deoD.
dGDP <=> dGTP. dGTP + Pyruvate <=> dGDP + Phosphoenolpyruvate (R01858, EC 2.7.1.40). Catalysed by pyruvate kinase: pykF.
dGDP <=> dGMP. ATP + dGMP <=> ADP + dGDP (R02090, EC 2.7.4.8). Catalysed by guanylate kinase: gmk.
dCDP <=> dCMP. ATP + dCMP <=> ADP + dCDP (R01665, EC 2.7.4.25). Catalysed by CMP/dCMP kinase: cmk.
L-Alanine <=> D-Alanine (R00401, EC 5.1.1.1). Catalysed by alanine racemase: alr (AB8B22_03550), alr (AB8B22_07475).
Indole <=> L-Tryptophan. L-Serine + Indole <=> L-Tryptophan + H2O (R00674, EC 4.2.1.20). Catalysed by tryptophan synthase alpha chain: trpA.
O-Phospho-L-serine <=> L-Cysteine. O-Phospho-L-serine + Hydrogen sulfide <=> L-Cysteine + Orthophosphate (R07274, EC 2.5.1.47). Catalysed by cysteine synthase: cysK.
Thymine <=> Thymidine. Thymidine + Orthophosphate <=> Thymine + 2-Deoxy-D-ribose 1-phosphate (R01570, EC 2.4.2.2). Catalysed by pyrimidine-nucleoside phosphorylase: AB8B22_03800.
Thymidine <=> dTMP. dTMP + H2O <=> Thymidine + Orthophosphate (R01569, EC 3.1.3.5). Catalysed by 5'-nucleotidase / UDP-sugar diphosphatase: nadN.
Maltose <=> D-Glucose. Amylose + n D-Glucose <=> n Maltose (R05196, EC 2.4.1.25). Catalysed by 4-alpha-glucanotransferase: malQ.
D-Tagatose 6-phosphate <=> D-Tagatose 1,6-bisphosphate. D-Tagatose 6-phosphate + ATP <=> D-Tagatose 1,6-bisphosphate + ADP (R03236, EC 2.7.1.11). Catalysed by 6-phosphofructokinase 1: pfkA.
D-Tagatose 1,6-bisphosphate <=> D-Glyceraldehyde 3-phosphate. D-Tagatose 1,6-bisphosphate <=> Glycerone phosphate + D-Glyceraldehyde 3-phosphate (R01069, EC 4.1.2.40). Catalysed by tagatose 1,6-diphosphate aldolase: lacD (AB8B22_00495).
D-Tagatose 6-phosphate <=> D-Tagatose 1,6-bisphosphate. CTP + D-Tagatose 6-phosphate <=> CDP + D-Tagatose 1,6-bisphosphate (R03237, EC 2.7.1.11). Catalysed by 6-phosphofructokinase 1: pfkA.
D-Tagatose 6-phosphate <=> D-Tagatose 1,6-bisphosphate. UTP + D-Tagatose 6-phosphate <=> UDP + D-Tagatose 1,6-bisphosphate (R03238, EC 2.7.1.11). Catalysed by 6-phosphofructokinase 1: pfkA.
D-Tagatose 6-phosphate <=> D-Tagatose 1,6-bisphosphate. ITP + D-Tagatose 6-phosphate <=> IDP + D-Tagatose 1,6-bisphosphate (R03239, EC 2.7.1.11). Catalysed by 6-phosphofructokinase 1: pfkA.
Glycerone <=> Glycerone phosphate. Phosphoenolpyruvate + Glycerone <=> Pyruvate + Glycerone phosphate (R01012, EC 2.7.1.121). Catalysed by phosphoenolpyruvate---glycerone phosphotransferase subunit DhaM: AB8B22_04400.
N1-[(S)-3-amino-3-carboxypropyl]agmatine <=> N1-(3-Aminopropyl)agmatine. N1-[(S)-3-amino-3-carboxypropyl]agmatine <=> N1-(3-Aminopropyl)agmatine + CO2 (R13284, EC 4.1.1.127). Catalysed by carboxyaminopropylagmatine decarboxylase: nspC (AB8B22_04045).
3,4-Dihydroxymandelaldehyde <=> 3,4-Dihydroxyphenylethyleneglycol. 3,4-Dihydroxyphenylethyleneglycol + NAD+ <=> 3,4-Dihydroxymandelaldehyde + NADH + H+ (R04880, EC 1.1.1.1). Catalysed by acetaldehyde dehydrogenase / alcohol dehydrogenase: adhE.
Lactose <=> Lactose 6'-phosphate. Protein N(pi)-phospho-L-histidine + Lactose <=> Protein histidine + Lactose 6'-phosphate (R04393, EC 2.7.1.207). Catalysed by lactose PTS system EIIA component: AB8B22_00500.
Lactose 6'-phosphate <=> D-Galactose 6-phosphate. Lactose 6'-phosphate + H2O <=> beta-D-Glucose + D-Galactose 6-phosphate (R03256, EC 3.2.1.85). Catalysed by 6-phospho-beta-galactosidase: lacG (AB8B22_00510).
D-Galactose 6-phosphate <=> D-Tagatose 6-phosphate (R03240, EC 5.3.1.26). Catalysed by galactose-6-phosphate isomerase: lacA (AB8B22_00480), lacB (AB8B22_00485).
sn-Glycerol 3-phosphate <=> 1-Acyl-sn-glycerol 3-phosphate. Acyl phosphate + sn-Glycerol 3-phosphate <=> 1-Acyl-sn-glycerol 3-phosphate + Orthophosphate (R12241, EC 2.3.1.275). Catalysed by acyl phosphate:glycerol-3-phosphate acyltransferase: plsY (AB8B22_05700).
N-Acetyl-D-glucosamine 6-phosphate <=> D-Glucosamine 6-phosphate. N-Acetyl-D-glucosamine 6-phosphate + H2O <=> D-Glucosamine 6-phosphate + Acetate (R02059, EC 3.5.1.25). Catalysed by N-acetylglucosamine-6-phosphate deacetylase: nagA (AB8B22_04470).
N-Acetyl-D-glucosamine 6-phosphate <=> N-Acetylmuramic acid 6-phosphate. (R)-Lactate + N-Acetyl-D-glucosamine 6-phosphate <=> N-Acetylmuramic acid 6-phosphate + H2O (R08555, EC 4.2.1.126). Catalysed by N-acetylmuramic acid 6-phosphate etherase: murQ (AB8B22_00870).
Ethylene glycol <=> Glycolaldehyde. Ethylene glycol + NAD+ <=> Glycolaldehyde + NADH + H+ (R01781, EC 1.1.1.77). Catalysed by lactaldehyde reductase: fucO (AB8B22_00550).
CDP-diacylglycerol <=> Phosphatidylglycerophosphate. CDP-diacylglycerol + sn-Glycerol 3-phosphate <=> CMP + Phosphatidylglycerophosphate (R01801, EC 2.7.8.5). Catalysed by CDP-diacylglycerol---glycerol-3-phosphate 3-phosphatidyltransferase: pgsA (AB8B22_06025).
Cardiolipin <=> Phosphatidylglycerol. 2 Phosphatidylglycerol <=> Cardiolipin + Glycerol (R07390, EC 2.7.8.-). Catalysed by cardiolipin synthase A/B: cls (AB8B22_04500).
L-Asparagine <=> L-Aspartate. ATP + L-Aspartate + Ammonia <=> AMP + Diphosphate + L-Asparagine (R00483, EC 6.3.1.1). Catalysed by aspartate--ammonia ligase: asnA (AB8B22_02250).
Ethanol <=> Acetaldehyde. Ethanol + NAD+ <=> Acetaldehyde + NADH + H+ (R00754, EC 1.1.1.1). Catalysed by acetaldehyde dehydrogenase / alcohol dehydrogenase: adhE.
Butanal <=> Butanoyl-CoA. Butanal + CoA + NAD+ <=> Butanoyl-CoA + NADH + H+ (R01172, EC 1.2.1.10). Catalysed by acetaldehyde dehydrogenase / alcohol dehydrogenase: adhE.
Deoxycytidine <=> dCMP. dCMP + H2O <=> Deoxycytidine + Orthophosphate (R01664, EC 3.1.3.5). Catalysed by 5'-nucleotidase / UDP-sugar diphosphatase: nadN.
O-Acetyl-L-homoserine <=> L-Homoserine. Acetyl-CoA + L-Homoserine <=> CoA + O-Acetyl-L-homoserine (R01776, EC 2.3.1.31). Catalysed by homoserine O-succinyltransferase/O-acetyltransferase: metA.
Propane-1,2-diol <=> (S)-Lactaldehyde. Propane-1,2-diol + NAD+ <=> (S)-Lactaldehyde + NADH + H+ (R02257, EC 1.1.1.77). Catalysed by lactaldehyde reductase: fucO.
Nicotinamide-beta-riboside <=> Nicotinamide. Nicotinamide-beta-riboside + Orthophosphate <=> Nicotinamide + alpha-D-Ribose 1-phosphate (R02294, EC 2.4.2.1). Catalysed by purine-nucleoside phosphorylase: deoD.
Nicotinamide-beta-riboside <=> Nicotinamide D-ribonucleotide. Nicotinamide D-ribonucleotide + H2O <=> Nicotinamide-beta-riboside + Orthophosphate (R02323, EC 3.1.3.5). Catalysed by 5'-nucleotidase / UDP-sugar diphosphatase: nadN.
Nicotinamide D-ribonucleotide <=> NAD+. ATP + Nicotinamide D-ribonucleotide <=> Diphosphate + NAD+ (R00137, EC 2.7.7.1). Catalysed by nicotinamide-nucleotide adenylyltransferase: AB8B22_10165; HTH-type transcriptional regulator, transcriptional repressor of NAD biosynthesis genes: nadR.
Nicotinamide-beta-riboside <=> Nicotinamide D-ribonucleotide. ATP + Nicotinamide-beta-riboside <=> ADP + Nicotinamide D-ribonucleotide (R02324, EC 2.7.1.22). Catalysed by HTH-type transcriptional regulator, transcriptional repressor of NAD biosynthesis genes: nadR.
Deoxyuridine <=> dUMP. dUMP + H2O <=> Deoxyuridine + Orthophosphate (R02102, EC 3.1.3.5). Catalysed by 5'-nucleotidase / UDP-sugar diphosphatase: nadN.
Deoxyuridine <=> Uracil. Deoxyuridine + Orthophosphate <=> Uracil + 2-Deoxy-D-ribose 1-phosphate (R02484, EC 2.4.2.2, 2.4.2.1). Catalysed by pyrimidine-nucleoside phosphorylase: AB8B22_03800; purine-nucleoside phosphorylase: deoD.
2-Deoxy-D-ribose 5-phosphate <=> D-Glyceraldehyde 3-phosphate. 2-Deoxy-D-ribose 5-phosphate <=> D-Glyceraldehyde 3-phosphate + Acetaldehyde (R01066, EC 4.1.2.4). Catalysed by deoxyribose-phosphate aldolase: deoC (AB8B22_07965).
3-Oxoacyl-[acyl-carrier protein] <=> (3R)-3-Hydroxyacyl-[acyl-carrier protein]. (3R)-3-Hydroxyacyl-[acyl-carrier protein] + NADP+ <=> 3-Oxoacyl-[acyl-carrier protein] + NADPH + H+ (R02767, EC 1.1.1.100). Catalysed by 3-oxoacyl-[acyl-carrier protein] reductase: fabG.
(3R)-3-Hydroxyacyl-[acyl-carrier protein] <=> trans-2,3-Dehydroacyl-[acyl-carrier protein]. (3R)-3-Hydroxyacyl-[acyl-carrier protein] <=> trans-2,3-Dehydroacyl-[acyl-carrier protein] + H2O (R10208, EC 4.2.1.59). Catalysed by 3-hydroxyacyl-[acyl-carrier-protein] dehydratase: fabZ.
UDP-N-acetylmuramoyl-L-alanine <=> UDP-N-acetylmuramoyl-L-alanyl-D-glutamate. ATP + UDP-N-acetylmuramoyl-L-alanine + D-Glutamate <=> ADP + Orthophosphate + UDP-N-acetylmuramoyl-L-alanyl-D-glutamate (R02783, EC 6.3.2.9). Catalysed by UDP-N-acetylmuramoylalanine--D-glutamate ligase: murD (AB8B22_10565).
UDP-N-acetylmuramoyl-L-alanyl-gamma-D-glutamyl-L-lysine <=> UDPMurNAc(oyl-L-Ala-D-gamma-Glu-L-Lys-D-Ala-D-Ala). ATP + UDP-N-acetylmuramoyl-L-alanyl-gamma-D-glutamyl-L-lysine + D-Alanyl-D-alanine <=> ADP + Orthophosphate + UDPMurNAc(oyl-L-Ala-D-gamma-Glu-L-Lys-D-Ala-D-Ala) (R04573, EC 6.3.2.10). Catalysed by UDP-N-acetylmuramoyl-tripeptide--D-alanyl-D-alanine ligase: murF.
MurAc(oyl-L-Ala-D-gamma-Glu-L-Lys-D-Ala-D-Ala)-diphospho-undecaprenol <=> Undecaprenyl-diphospho-N-acetylmuramoyl-(N-acetylglucosamine)-L-alanyl-gamma-D-glutamyl-L-lysyl-D-alanyl-D-alanine. MurAc(oyl-L-Ala-D-gamma-Glu-L-Lys-D-Ala-D-Ala)-diphospho-undecaprenol + UDP-N-acetyl-alpha-D-glucosamine <=> Undecaprenyl-diphospho-N-acetylmuramoyl-(N-acetylglucosamine)-L-alanyl-gamma-D-glutamyl-L-lysyl-D-alanyl-D-alanine + UDP (R05662, EC 2.4.1.227). Catalysed by UDP-N-acetylglucosamine--N-acetylmuramyl-(pentapeptide) pyrophosphoryl-undecaprenol N-acetylglucosamine transferase: murG.
UDP-N-acetylmuramoyl-L-alanine <=> UDP-N-acetylmuramate. ATP + UDP-N-acetylmuramate + L-Alanine <=> ADP + Orthophosphate + UDP-N-acetylmuramoyl-L-alanine (R03193, EC 6.3.2.8). Catalysed by UDP-N-acetylmuramate--alanine ligase: murC (AB8B22_10550).
2',3'-Cyclic AMP <=> 3'-AMP. 2',3'-Cyclic AMP + H2O <=> 3'-AMP (R03537, EC 3.1.4.16). Catalysed by 2',3'-cyclic-nucleotide 2'-phosphodiesterase / 3'-nucleotidase: AB8B22_00340.
3'-AMP <=> Adenosine. 3'-AMP + H2O <=> Adenosine + Orthophosphate (R01562, EC 3.1.3.6). Catalysed by 2',3'-cyclic-nucleotide 2'-phosphodiesterase / 3'-nucleotidase: AB8B22_00340.
2',3'-Cyclic UMP <=> 3'-UMP. 2',3'-Cyclic UMP + H2O <=> 3'-UMP (R03538, EC 3.1.4.16). Catalysed by 2',3'-cyclic-nucleotide 2'-phosphodiesterase / 3'-nucleotidase: AB8B22_00340.
3'-UMP <=> Uridine. 3'-UMP + H2O <=> Uridine + Orthophosphate (R01877, EC 3.1.3.6). Catalysed by 2',3'-cyclic-nucleotide 2'-phosphodiesterase / 3'-nucleotidase: AB8B22_00340.
Carbamate <=> Carbamoyl phosphate. ATP + Carbamate <=> ADP + Carbamoyl phosphate (R01395, EC 6.3.5.5). Catalysed by carbamoyl-phosphate synthase large subunit: carB; carbamoyl-phosphate synthase small subunit: carA.
D-Allose 6-phosphate <=> D-Allulose 6-phosphate (R09030, EC 5.3.1.6). Catalysed by ribose 5-phosphate isomerase B: rpiB.
Glutaminyl-tRNA <=> L-Glutamyl-tRNA(Gln). Glutaminyl-tRNA + L-Glutamate + Orthophosphate + ADP <=> L-Glutamyl-tRNA(Gln) + L-Glutamine + ATP + H2O (R03905, EC 6.3.5.7). Catalysed by aspartyl-tRNA(Asn)/glutamyl-tRNA(Gln) amidotransferase subunit A: gatA (AB8B22_00640); aspartyl-tRNA(Asn)/glutamyl-tRNA(Gln) amidotransferase subunit B: gatB (AB8B22_00645); aspartyl-tRNA(Asn)/glutamyl-tRNA(Gln) amidotransferase subunit C: gatC (AB8B22_00630).
2',3'-Cyclic CMP <=> 3'-CMP. 2',3'-Cyclic CMP + H2O <=> 3'-CMP (R03929, EC 3.1.4.16). Catalysed by 2',3'-cyclic-nucleotide 2'-phosphodiesterase / 3'-nucleotidase: AB8B22_00340.
3'-CMP <=> Cytidine. 3'-CMP + H2O <=> Cytidine + Orthophosphate (R02370, EC 3.1.3.6). Catalysed by 2',3'-cyclic-nucleotide 2'-phosphodiesterase / 3'-nucleotidase: AB8B22_00340.
L-Selenocystathionine <=> Selenohomocysteine. L-Selenocystathionine + H2O <=> Selenohomocysteine + Ammonia + Pyruvate (R04941, EC 4.4.1.13). Catalysed by cysteine-S-conjugate beta-lyase: AB8B22_04215.
Selenohomocysteine <=> L-Selenomethionine. Selenohomocysteine + 5-Methyltetrahydropteroyltri-L-glutamate <=> L-Selenomethionine + Tetrahydropteroyltri-L-glutamate (R09365, EC 2.1.1.13, 2.1.1.14). Catalysed by 5-methyltetrahydrofolate--homocysteine methyltransferase: metH; 5-methyltetrahydropteroyltriglutamate--homocysteine methyltransferase: metE.
L-Selenomethionine <=> Selenomethionyl-tRNA(Met). ATP + L-Selenomethionine + tRNA(Met) <=> AMP + Diphosphate + Selenomethionyl-tRNA(Met) (R04773, EC 6.1.1.10). Catalysed by methionyl-tRNA synthetase: metG (AB8B22_04550).
2',3'-Cyclic GMP <=> Guanosine 3'-phosphate. 2',3'-Cyclic GMP + H2O <=> Guanosine 3'-phosphate (R05135, EC 3.1.4.16). Catalysed by 2',3'-cyclic-nucleotide 2'-phosphodiesterase / 3'-nucleotidase: AB8B22_00340.
Guanosine 3'-phosphate <=> Guanosine. Guanosine 3'-phosphate + H2O <=> Guanosine + Orthophosphate (R02148, EC 3.1.3.6). Catalysed by 2',3'-cyclic-nucleotide 2'-phosphodiesterase / 3'-nucleotidase: AB8B22_00340.
trans-3-Chloroallyl aldehyde <=> trans-3-Chloro-2-propene-1-ol. trans-3-Chloro-2-propene-1-ol + NAD+ <=> trans-3-Chloroallyl aldehyde + NADH + H+ (R05233, EC 1.1.1.1). Catalysed by acetaldehyde dehydrogenase / alcohol dehydrogenase: adhE.
cis-3-Chloroallyl aldehyde <=> cis-3-Chloro-2-propene-1-ol. cis-3-Chloro-2-propene-1-ol + NAD+ <=> cis-3-Chloroallyl aldehyde + NADH + H+ (R05234, EC 1.1.1.1). Catalysed by acetaldehyde dehydrogenase / alcohol dehydrogenase: adhE.
Cobalt-precorrin 3 <=> Cobalt-precorrin 4. Cobalt-precorrin 3 + S-Adenosyl-L-methionine <=> Cobalt-precorrin 4 + S-Adenosyl-L-homocysteine (R05809, EC 2.1.1.131). Catalysed by precorrin-3B C17-methyltransferase / cobalt-factor III methyltransferase: cobJ.
L-Allothreonine <=> L-2-Amino-3-oxobutanoic acid. L-Allothreonine + NADP+ <=> L-2-Amino-3-oxobutanoic acid + NADPH + H+ (R10851, EC 1.1.1.381). Catalysed by 3-hydroxy acid dehydrogenase / malonic semialdehyde reductase: AB8B22_05335.
(S)-2-Aminobutanoate <=> 2-Oxobutanoate. (S)-2-Aminobutanoate + 2-Oxoglutarate <=> 2-Oxobutanoate + L-Glutamate (R10991, EC 2.6.1.42). Catalysed by branched-chain amino acid aminotransferase: AB8B22_00410.
Acyl-[acyl-carrier protein] + Malonyl-[acyl-carrier protein] <=> 3-Oxoacyl-[acyl-carrier protein] + CO2 + Acyl-carrier protein (R02768, EC 2.3.1.179). Catalysed by 3-oxoacyl-[acyl-carrier-protein] synthase II: fabF.

Other genes on the map:
atpB (AB8B22_07565): F-type H+-transporting ATPase subunit a [K02108]
atpE (AB8B22_07560): F-type H+-transporting ATPase subunit c [K02110]
atpA (AB8B22_07535): F-type H+/Na+-transporting ATPase subunit alpha [K02111; EC 7.1.2.2, 7.2.2.1]
atpD (AB8B22_07525): F-type H+/Na+-transporting ATPase subunit beta [K02112; EC 7.1.2.2, 7.2.2.1]
atpC (AB8B22_07520): F-type H+-transporting ATPase subunit epsilon [K02114]
atpG (AB8B22_07530): F-type H+-transporting ATPase subunit gamma [K02115]
AB8B22_06105: V-type ATP synthase subunit I [K02123]
AB8B22_10705: glycosyltransferase family 9 protein [K02843; EC 2.4.99.24]
AB8B22_05755: transglycosylase domain-containing protein [K05366; EC 2.4.99.28, 3.4.16.4]
mrdA (AB8B22_09815): penicillin-binding protein 2 [K05515; EC 3.4.16.4]

Modules complete in this genome:
Cysteine biosynthesis, serine => cysteine (M00021)
Tryptophan biosynthesis, chorismate => tryptophan (M00023)
Histidine biosynthesis, PRPP => histidine (M00026)
Ornithine biosynthesis, glutamate => ornithine (M00028)
CMP-KDO biosynthesis, ribulose-5P => CMP-KDO (M00063)
Glycolysis, core module involving three-carbon compounds (M00002)
Glycolysis (Embden-Meyerhof pathway), glucose => pyruvate (M00001)
Proline biosynthesis, glutamate => proline (M00015)
Cobalamin biosynthesis, cobyrinate a,c-diamide => cobalamin (M00122)
UDP-Glc biosynthesis, Glc => UDP-Glc (M00549)
V/A-type ATPase, prokaryotes (M00159)
Phosphate acetyltransferase-acetate kinase pathway, acetyl-CoA => acetate (M00579)
Fatty acid biosynthesis, elongation (M00083)
Pyruvate oxidation, pyruvate => acetyl-CoA (M00307)
Glycogen biosynthesis, glucose-1P => glycogen/starch (M00854)
UDP-GlcNAc biosynthesis, prokaryotes, Fru-6P => UDP-GlcNAc (M00909)
Pyridoxal phosphate biosynthesis, R5P + glyceraldehyde-3P + glutamine => pyridoxal-P (M00916)
UDP-MurNAc biosynthesis, Fru-6P => UDP-MurNAc (M00995)
GDP-D-Rha biosynthesis, GDP-Man => GDP-D-Rha (M01018)
